# Vitamin B6 metabolism - Neisseria meningitidis M01-240149 (serogroup B)
KEGG pathway nmm00750
Organism: Neisseria meningitidis M01-240149 (serogroup B) (Prokaryotes > Bacteria > Betaproteobacteria > Neisseria)
Derived from the reference map by orthology, which does not show that the pathway is active here.
Class: Metabolism > Metabolism of cofactors and vitamins

Pyridoxal phosphate biosynthesis, erythrose-4P => pyridoxal-P (module M00124, partly present):
1) D-Erythrose 4-phosphate <=> 4-Phospho-D-erythronate. Reaction R01825. No gene is listed for this step.
2) 4-Phospho-D-erythronate <=> 2-Oxo-3-hydroxy-4-phosphobutanoate. Reaction R04210. No gene is listed for this step.
3) 2-Oxo-3-hydroxy-4-phosphobutanoate <=> O-Phospho-4-hydroxy-L-threonine. O-Phospho-4-hydroxy-L-threonine + 2-Oxoglutarate <=> 2-Oxo-3-hydroxy-4-phosphobutanoate + L-Glutamate (R05085, EC 2.6.1.52). Catalysed by phosphoserine aminotransferase: serC (NMBM01240149_0549).
4) O-Phospho-4-hydroxy-L-threonine => 2-Amino-3-oxo-4-phosphonooxybutyrate. O-Phospho-4-hydroxy-L-threonine + NAD+ <=> 2-Amino-3-oxo-4-phosphonooxybutyrate + NADH + H+ (R05681, EC 1.1.1.262). Catalysed by 4-hydroxythreonine-4-phosphate dehydrogenase: pdxA (NMBM01240149_1889).
5) 2-Amino-3-oxo-4-phosphonooxybutyrate => 3-Amino-2-oxopropyl phosphate. 2-Amino-3-oxo-4-phosphonooxybutyrate <=> 3-Amino-2-oxopropyl phosphate + CO2 (R07406, EC 1.1.1.262). Catalysed by 4-hydroxythreonine-4-phosphate dehydrogenase: pdxA.
6) 3-Amino-2-oxopropyl phosphate => Pyridoxine phosphate. 3-Amino-2-oxopropyl phosphate + 1-Deoxy-D-xylulose 5-phosphate <=> Pyridoxine phosphate + Orthophosphate + 2 H2O (R05838, EC 2.6.99.2). Catalysed by pyridoxine 5-phosphate synthase: pdxJ (NMBM01240149_1641).
7) Pyridoxine phosphate => Pyridoxal phosphate. Pyridoxine phosphate + Oxygen <=> Hydrogen peroxide + Pyridoxal phosphate (R00278, EC 1.4.3.5). Catalysed by pyridoxamine 5'-phosphate oxidase: pdxH (NMBM01240149_0795).

Further reactions:
- O-Phospho-4-hydroxy-L-threonine => 4-Hydroxy-L-threonine. O-Phospho-4-hydroxy-L-threonine + H2O <=> 4-Hydroxy-L-threonine + Orthophosphate (R05086, EC 4.2.3.1). Catalysed by threonine synthase: thrC (NMBM01240149_0911).
- Pyridoxine <=> Pyridoxal. Pyridoxine + Oxygen <=> Pyridoxal + Hydrogen peroxide (R01711, EC 1.4.3.5). Catalysed by pyridoxamine 5'-phosphate oxidase: pdxH.
- Pyridoxamine phosphate => Pyridoxal phosphate. Pyridoxamine phosphate + H2O + Oxygen <=> Pyridoxal phosphate + Ammonia + Hydrogen peroxide (R00277, EC 1.4.3.5). Catalysed by pyridoxamine 5'-phosphate oxidase: pdxH.
- Pyridoxamine <=> Pyridoxal. Pyridoxamine + H2O + Oxygen <=> Pyridoxal + Ammonia + Hydrogen peroxide (R01710, EC 1.4.3.5). Catalysed by pyridoxamine 5'-phosphate oxidase: pdxH.
